Transport [c, e] in Saccharomyces cerevisiae S288C
Subsystem of The Consensus Genome-Scale Metabolic Model of Yeast (hongzhonglu/digital_cell_course), a genome-scale metabolic model of Saccharomyces cerevisiae S288C. It holds 203 reactions and 87 genes.

1. ATPase, cytosolic (r_0227), EC 3.6.1.5, 3.6.3.6
   ATP [cytoplasm] + H2O [cytoplasm] -> ADP [cytoplasm] + H+ [extracellular] + phosphate [cytoplasm]
   Genes: (PMP1 and PMP2 and PMA1) or (PMP1 and PMP2 and PMA2) or YND1
   Evidence: PMID 10409709

2. (R,R)-butanediol transport (r_1097)
   (R,R)-2,3-butanediol [cytoplasm] <-> (R,R)-2,3-butanediol [extracellular]
   Evidence: PMID 10938079

3. 2-methylbutyl transport (r_1098)
   2-methylbutyl acetate [cytoplasm] -> 2-methylbutyl acetate [extracellular]
   Evidence: PMID 10653746

4. 5-formyltetrahydrofolic acid transport (r_1103)
   5-formyltetrahydrofolic acid [extracellular] <-> 5-formyltetrahydrofolic acid [cytoplasm]
   Evidence: PMID 8573145

5. acetic ester transport (r_1107)
   ethyl acetate [cytoplasm] -> ethyl acetate [extracellular]
   Evidence: PMID 10653746

6. adenosine transport (r_1109)
   adenosine [extracellular] + H+ [extracellular] -> adenosine [cytoplasm] + H+ [cytoplasm]
   Genes: FUN26
   Evidence: PMID 10827169

7. ammonia transport (r_1115)
   ammonium [extracellular] <-> ammonium [cytoplasm]
   Genes: ATO3 or MEP1 or MEP2 or MEP3
   Evidence: PMID 12966084

8. cytidine transport (r_1132)
   cytidine [extracellular] + H+ [extracellular] -> cytidine [cytoplasm] + H+ [cytoplasm]
   Genes: FUN26
   Evidence: PMID 10827170

9. D-fructose transport (r_1134)
   D-fructose [extracellular] -> D-fructose [cytoplasm]
   Genes: HXT15 or HXT7 or HXT6 or HXT3 or HXT13 or HXT10 or HXT4 or HXT1 or HXT5 or HXT8 or HXT9 or HXT16 or HXT2 or HXT17 or HXT11
   Note: equation curated (Issue #332)

10. D-mannose transport (r_1139)
   D-mannose [extracellular] + H+ [extracellular] -> D-mannose [cytoplasm] + H+ [cytoplasm]
   Genes: HXT15 or HXT7 or HXT1 or HXT6 or HXT3 or HXT13 or HXT10 or HXT5 or HXT8 or HXT9 or HXT16 or HXT17 or HXT11

11. episterol transport (r_1146)
   episterol [extracellular] <-> episterol [cytoplasm]
   Genes: PDR11 or AUS1
   Evidence: PMID 12077145

12. ergosterol transport (r_1147)
   ergosterol [extracellular] <-> ergosterol [cytoplasm]
   Genes: PDR11 or AUS1
   Evidence: PMID 12077145

13. fecosterol transport (r_1161)
   fecosterol [extracellular] <-> fecosterol [cytoplasm]
   Genes: PDR11 or AUS1
   Evidence: PMID 12077145

14. folic acid transport (r_1164)
   folate [extracellular] <-> folate [cytoplasm]
   Evidence: PMID 15215118

15. glucose transport (r_1166)
   D-glucose [extracellular] -> D-glucose [cytoplasm]
   Genes: HXT15 or MPH2 or HXT7 or HXT6 or HXT3 or STL1 or HXT13 or HXT10 or HXT4 or HXT1 or HXT5 or HXT8 or HXT9 or HXT16 or MPH3 or GAL2 or HXT2 or HXT17 or HXT11 or CIN10
   Evidence: PMID 10618490

16. glycerol transport (r_1171)
   glycerol [extracellular] + H+ [extracellular] -> glycerol [cytoplasm] + H+ [cytoplasm]
   Genes: STL1 or GUP1 or GUP2
   Evidence: PMID 15703210, 21623372

17. inositol transport (r_1177)
   H+ [extracellular] + myo-inositol [extracellular] -> H+ [cytoplasm] + myo-inositol [cytoplasm]
   Genes: ITR1 or ITR2

18. iron (II) transport (r_1178)
   iron(2+) [extracellular] -> iron(2+) [cytoplasm]
   Genes: FET4 or FET3
   Evidence: PMID 9115232

19. isoamyl acetate transport (r_1180)
   isoamyl acetate [cytoplasm] -> isoamyl acetate [extracellular]
   Evidence: PMID 10653746

20. isobutyl acetate transport (r_1181)
   isobutyl acetate [cytoplasm] -> isobutyl acetate [extracellular]
   Evidence: PMID 10653746

21. L-arganine transport (r_1184)
   H+ [extracellular] + L-arginine [extracellular] <-> H+ [cytoplasm] + L-arginine [cytoplasm]
   Genes: CAN1 or GAP1 or ALP1

22. L-asparagine transport (r_1186)
   H+ [extracellular] + L-asparagine [extracellular] <-> H+ [cytoplasm] + L-asparagine [cytoplasm]
   Genes: AGP1 or GNP1 or GAP1 or DIP5
   Evidence: PMID 8660458

23. L-cystine transport (r_1192)
   H+ [extracellular] + L-cysteine [extracellular] <-> H+ [cytoplasm] + L-cysteine [cytoplasm]
   Genes: BAP2 or TAT1 or AGP1 or BAP3 or GNP1 or GAP1 or TAT2
   Evidence: PMID 9573211

24. L-glutamine transport (r_1199)
   H+ [extracellular] + L-glutamine [extracellular] <-> H+ [cytoplasm] + L-glutamine [cytoplasm]
   Genes: AGP1 or GNP1 or GAP1 or DIP5

25. L-histidine transport (r_1201)
   H+ [extracellular] + L-histidine [extracellular] <-> H+ [cytoplasm] + L-histidine [cytoplasm]
   Genes: TAT1 or HIP1 or GAP1

26. L-isoleucine transport (r_1205)
   H+ [extracellular] + L-isoleucine [extracellular] <-> H+ [cytoplasm] + L-isoleucine [cytoplasm]
   Genes: BAP2 or TAT1 or AGP1 or BAP3 or GAP1

27. L-leucine transport (r_1211)
   H+ [extracellular] + L-leucine [extracellular] <-> H+ [cytoplasm] + L-leucine [cytoplasm]
   Genes: BAP2 or TAT1 or AGP1 or BAP3 or GNP1 or GAP1

28. L-lysine transport (r_1213)
   H+ [extracellular] + L-lysine [extracellular] <-> H+ [cytoplasm] + L-lysine [cytoplasm]
   Genes: GAP1 or LYP1

29. L-methionine transport (r_1214)
   H+ [extracellular] + L-methionine [extracellular] <-> H+ [cytoplasm] + L-methionine [cytoplasm]
   Genes: BAP2 or AGP1 or BAP3 or GNP1 or MUP1 or MUP3 or GAP1

30. L-phenylalanine transport (r_1215)
   H+ [extracellular] + L-phenylalanine [extracellular] <-> H+ [cytoplasm] + L-phenylalanine [cytoplasm]
   Genes: BAP2 or AGP1 or BAP3 or GAP1 or TAT2

31. L-serine transport (r_1217)
   H+ [extracellular] + L-serine [extracellular] <-> H+ [cytoplasm] + L-serine [cytoplasm]
   Genes: AGP1 or GNP1 or AGP3 or GAP1 or DIP5 or TMS1

32. L-threonine transport (r_1218)
   H+ [extracellular] + L-threonine [extracellular] <-> H+ [cytoplasm] + L-threonine [cytoplasm]
   Genes: AGP1 or GNP1 or GAP1
   Evidence: PMID 9489675

33. L-tryptophan transport (r_1219)
   H+ [extracellular] + L-tryptophan [extracellular] <-> H+ [cytoplasm] + L-tryptophan [cytoplasm]
   Genes: BAP2 or TAT1 or BAP3 or GAP1 or TAT2
   Evidence: PMID 9573211

34. L-tyrosine transport (r_1223)
   H+ [extracellular] + L-tyrosine [extracellular] <-> H+ [cytoplasm] + L-tyrosine [cytoplasm]
   Genes: BAP2 or TAT1 or AGP1 or BAP3 or GAP1 or TAT2

35. L-valine transport (r_1224)
   H+ [extracellular] + L-valine [extracellular] <-> H+ [cytoplasm] + L-valine [cytoplasm]
   Genes: BAP2 or TAT1 or AGP1 or BAP3 or GAP1

36. lanosterol transport (r_1225)
   lanosterol [extracellular] <-> lanosterol [cytoplasm]
   Genes: PDR11 or AUS1
   Evidence: PMID 12077145

37. phenethyl acetate transport (r_1243)
   phenethyl acetate [cytoplasm] -> phenethyl acetate [extracellular]
   Evidence: PMID 10653746

38. phosphate transport (r_1244)
   H+ [extracellular] + phosphate [extracellular] <-> H+ [cytoplasm] + phosphate [cytoplasm]
   Genes: PHO89 or PHO87 or PHO90 or PHO84 or PHO91

39. potassium transport (r_1249)
   H+ [extracellular] + potassium [extracellular] <-> H+ [cytoplasm] + potassium [cytoplasm]
   Genes: NHX1 or TRK1
   Evidence: PMID 3043197

40. putrescine transport (r_1251)
   H+ [cytoplasm] + putrescine [extracellular] <-> H+ [extracellular] + putrescine [cytoplasm]
   Genes: TPO1 or TPO4
   Evidence: PMID 9920864

41. sodium proton antiporter (r_1258)
   H+ [extracellular] + sodium [cytoplasm] <-> H+ [cytoplasm] + sodium [extracellular]
   Genes: NHX1 or NHA1

42. spermidine transport (r_1260)
   H+ [cytoplasm] + spermidine [extracellular] <-> H+ [extracellular] + spermidine [cytoplasm]
   Genes: AGP2 or DUR3 or GAP1 or TPO1 or TPO4 or SAM3
   Evidence: PMID 17218313, 9920864

43. spermine transport (r_1262)
   H+ [cytoplasm] + spermine [extracellular] <-> H+ [extracellular] + spermine [cytoplasm]
   Genes: TPO2 or TPO1 or TPO4 or TPO3
   Evidence: PMID 9920864

44. sulfate uniport (r_1266)
   sulphate [extracellular] -> sulphate [cytoplasm]
   Genes: SUL1 or SUL2

45. taurine transport (r_1268)
   taurine [cytoplasm] <-> taurine [extracellular]
   Evidence: PMID 8293962

46. thiamine transport (r_1270)
   H+ [extracellular] + thiamine [extracellular] -> H+ [cytoplasm] + thiamine [cytoplasm]
   Genes: THI7 or NRT1 or THI72
   Note: MetaNetX ID curated (PR #220)

47. uracil transport (r_1272)
   H+ [extracellular] + uracil [extracellular] -> H+ [cytoplasm] + uracil [cytoplasm]
   Genes: FUR4

48. water diffusion (r_1277)
   H2O [extracellular] <-> H2O [cytoplasm]
   Genes: AQY2 or AQY1
   Evidence: PMID 9765289

49. 2-isopropylmalate transport (r_1573)
   2-isopropylmalate [cytoplasm] <-> 2-isopropylmalate [extracellular]

50. 2-methyl-1-butanol transport (r_1575)
   2-methylbutanol [cytoplasm] <-> 2-methylbutanol [extracellular]

51. 2-methylbutanal transport (r_1578)
   2-methylbutanal [cytoplasm] <-> 2-methylbutanal [extracellular]

52. 2-methylpropanal transport (r_1582)
   isobutyraldehyde [cytoplasm] <-> isobutyraldehyde [extracellular]

53. 2-phenylethanol transport (r_1590)
   2-phenylethanol [extracellular] <-> 2-phenylethanol [cytoplasm]

54. 3-methyl-oxopentanoate trasport (r_1597)
   (S)-3-methyl-2-oxopentanoate [extracellular] <-> (S)-3-methyl-2-oxopentanoate [cytoplasm]

55. 3-methylbutanal transport (r_1599)
   3-methylbutanal [cytoplasm] <-> 3-methylbutanal [extracellular]
   Note: MetaNetX ID curated (PR #220)

56. 4-aminobenzoate transport (r_1605)
   4-aminobenzoate [cytoplasm] <-> 4-aminobenzoate [extracellular]

57. 7,8-diaminononanoate transport (r_1628)
   7,8-diaminononanoate [extracellular] <-> 7,8-diaminononanoate [cytoplasm]

58. acetaldehyde transport (r_1633)
   acetaldehyde [extracellular] <-> acetaldehyde [cytoplasm]

59. citrate transport (r_1686)
   citrate [extracellular] <-> citrate [cytoplasm]

60. CO2 transport (r_1697)
   CO2 [cytoplasm] <-> CO2 [extracellular]

61. D-glucosamine 6-phosphate uniport (r_1713)
   alpha-D-glucosamine 6-phosphate [extracellular] <-> alpha-D-glucosamine 6-phosphate [cytoplasm]

62. D-sorbitol transport (r_1717)
   D-glucitol [extracellular] <-> D-glucitol [cytoplasm]
   Genes: HXT15 or HXT13 or HXT16 or HXT17

63. deoxyadenosine transport (r_1728)
   2'-deoxyadenosine [extracellular] -> 2'-deoxyadenosine [cytoplasm]

64. deoxycytidine transport (r_1731)
   deoxycytidine [extracellular] -> deoxycytidine [cytoplasm]

65. deoxyguanosine transport (r_1732)
   2'-deoxyguanosine [extracellular] -> 2'-deoxyguanosine [cytoplasm]

66. deoxyinosine transport (r_1733)
   2'-deoxyinosine [extracellular] -> 2'-deoxyinosine [cytoplasm]

67. dTTP uniport (r_1750)
   dTTP [extracellular] <-> dTTP [cytoplasm]

68. ethanol transport (r_1762)
   ethanol [cytoplasm] <-> ethanol [extracellular]

69. myristate (n-C14:0) transport (r_1777)
   myristate [extracellular] <-> myristate [cytoplasm]

70. formate transport (r_1796)
   fumarate [extracellular] <-> fumarate [cytoplasm]

71. glycoaldehyde transport (r_1813)
   glycolaldehyde [extracellular] <-> glycolaldehyde [cytoplasm]

72. guanosine transport (r_1823)
   guanosine [extracellular] -> guanosine [cytoplasm]

73. H+ diffusion (r_1824)
   H+ [extracellular] -> H+ [cytoplasm]

74. hypoxanthine transport (r_1842)
   hypoxanthine [extracellular] <-> hypoxanthine [cytoplasm]

75. indole-3-acetaldehyde transport (r_1845)
   indol-3-ylacetaldehyde [cytoplasm] <-> indol-3-ylacetaldehyde [extracellular]

76. inosine transport (r_1848)
   inosine [extracellular] -> inosine [cytoplasm]

77. isoamyl alcohol transport (r_1863)
   isoamylol [cytoplasm] <-> isoamylol [extracellular]

78. isobutyl alcohol transport (r_1868)
   isobutanol [cytoplasm] <-> isobutanol [extracellular]

79. L-arabinitol transport (r_1876)
   L-arabinitol [extracellular] <-> L-arabinitol [cytoplasm]

80. L-homoserine transport (r_1895)
   L-homoserine [extracellular] <-> L-homoserine [cytoplasm]

81. L-malate transport (r_1901)
   (S)-malate [extracellular] <-> (S)-malate [cytoplasm]

82. alpha-ketoglutarate/malate transporter (r_1652)
   (S)-malate [extracellular] + 2-oxoglutarate [cytoplasm] <-> (S)-malate [cytoplasm] + 2-oxoglutarate [extracellular]

83. 2-oxoglutarate transport (r_1588)
   2-oxoglutarate [extracellular] <-> 2-oxoglutarate [cytoplasm]

84. L-sorbitol transport (r_1908)
   L-glucitol [extracellular] <-> L-glucitol [cytoplasm]
   Genes: HXT15 or HXT13 or HXT16 or HXT17

85. L-sorbose transport (r_1910)
   L-sorbose [extracellular] <-> L-sorbose [cytoplasm]
   Genes: HXT15 or HXT7 or HXT6 or HXT3 or HXT13 or HXT10 or HXT4 or HXT5 or HXT8 or HXT9 or HXT16 or HXT17 or HXT11

86. NMN transport (r_1972)
   NMN [extracellular] -> NMN [cytoplasm]

87. O2 transport (r_1979)
   oxygen [extracellular] <-> oxygen [cytoplasm]

88. oxaloacetate transport (r_1988)
   oxaloacetate [cytoplasm] <-> oxaloacetate [extracellular]

89. PAP uniport (r_1998)
   adenosine 3',5'-bismonophosphate [extracellular] <-> adenosine 3',5'-bismonophosphate [cytoplasm]

90. phenylacetaldehyde transport (r_2002)
   phenylacetaldehyde [cytoplasm] <-> phenylacetaldehyde [extracellular]

91. succinate transport (r_2057)
   succinate [extracellular] <-> succinate [cytoplasm]

92. thymidine transport (r_2075)
   thymidine [extracellular] <-> thymidine [cytoplasm]

93. tryptophol transport (r_2084)
   tryptophol [cytoplasm] <-> tryptophol [extracellular]

94. xanthine transport (r_2101)
   9H-xanthine [extracellular] <-> 9H-xanthine [cytoplasm]

95. xanthosine transport (r_2103)
   xanthosine [extracellular] -> xanthosine [cytoplasm]

96. 14-demethyllanosterol transport (r_2136)
   14-demethyllanosterol [extracellular] <-> 14-demethyllanosterol [cytoplasm]

97. ergosta-5,7,22,24(28)-tetraen-3beta-ol transport (r_2139)
   ergosta-5,7,22,24(28)-tetraen-3beta-ol [extracellular] <-> ergosta-5,7,22,24(28)-tetraen-3beta-ol [cytoplasm]

98. octanoate (n-C8:0) transport (r_2184)
   octanoate [extracellular] <-> octanoate [cytoplasm]

99. decanoate (n-C10:0) transport (r_2185)
   decanoate [extracellular] <-> decanoate [cytoplasm]

100. Broad-range acid phosphatase DET1 (EC 3.1.3.-) (Decreased ergosterol transport protein 1) (r_4225)
   ATP [cytoplasm] + H2O [cytoplasm] + sterols [extracellular] <-> ADP [cytoplasm] + H+ [cytoplasm] + phosphate [cytoplasm] + sterols [cytoplasm]
   Genes: DET1 or YOL075C
   Note: added after new annotation (PR #142)

101. glycerol 2-phosphate(2-) transport (r_4341)
   glycerol 2-phosphate(2-) [extracellular] <-> glycerol 2-phosphate(2-) [cytoplasm]
   Note: added after the Biolog update (PR #149); bigg:GLYC2Ptex;glycerol 2-phosphate(2-)_P Source | MetaNetX ID curated (PR #220)

102. L-Threonine phosphate transport in via proton symport (r_4343)
   H+ [extracellular] + O-phospho-L-threonine [extracellular] <-> H+ [cytoplasm] + O-phospho-L-threonine [cytoplasm]
   Note: added after the Biolog update (PR #149); seed:rxn11407;O-phospho-L-threonine_P Source

103. Guanosine transport via proton symport (r_4346)
   H+ [extracellular] + guanosine 2'-monophosphate [extracellular] <-> H+ [cytoplasm] + guanosine 2'-monophosphate [cytoplasm]
   Note: added after the Biolog update (PR #149); guanosine 2'-monophosphate_P Source

104. Guanosine transport via proton symport(for 3'-GMP) (r_4348)
   H+ [extracellular] + 3'-GMP [extracellular] <-> H+ [cytoplasm] + 3'-GMP [cytoplasm]
   Note: added after the Biolog update (PR #149); 3'-GMP_P Source

105. 2-Phosphoglycolate transport in/out via proton symport (r_4349)
   H+ [extracellular] + 2-phosphoglycolate [extracellular] <-> H+ [cytoplasm] + 2-phosphoglycolate [cytoplasm]
   Note: added after the Biolog update (PR #149); seed:rxn05473;2-phosphoglycolate_P Source

106. cysteamine S-phosphate transport via proton symport (r_4352)
   cysteamine S-phosphate [extracellular] <-> cysteamine S-phosphate [cytoplasm]
   Note: added after the Biolog update (PR #149); cysteamine S-phosphate_P Source

107. 2-aminobutyrate transport (r_4356)
   H+ [extracellular] + 2-aminobutanoate [extracellular] <-> H+ [cytoplasm] + 2-aminobutanoate [cytoplasm]
   Note: added after the Biolog update (PR #149); 2-aminobutanoate_N Source

108. Uridine 2'-phosphate transport in via proton symport (r_4358)
   H+ [extracellular] + uridine 2'-phosphate [extracellular] <-> H+ [cytoplasm] + uridine 2'-phosphate [cytoplasm]
   Note: added after the Biolog update (PR #149); seed:rxn11403;uridine 2'-phosphate_P Source

109. 3'-UMP transport in via proton symport (r_4360)
   H+ [extracellular] + 3'-UMP [extracellular] <-> H+ [cytoplasm] + 3'-UMP [cytoplasm]
   Note: added after the Biolog update (PR #149); seed:rxn05480;3'-UMP_P Source

110. Gly-Met transport via proton symport (r_4361)
   H+ [extracellular] + Gly-Met [extracellular] <-> H+ [cytoplasm] + Gly-Met [cytoplasm]
   Genes: DAL5 or PTR2
   Note: added after the Biolog update (PR #149); seed:rxn12552;Gly-Met_N Source

111. N-phosphocreatine transport (r_4364)
   H+ [extracellular] + N-phosphocreatine [extracellular] <-> H+ [cytoplasm] + N-phosphocreatine [cytoplasm]
   Note: added after the Biolog update (PR #149); N-phosphocreatine_P Source

112. creatinine transport (r_4365)
   H+ [extracellular] + creatinine [extracellular] <-> H+ [cytoplasm] + creatinine [cytoplasm]
   Note: added after the Biolog update (PR #149); N-phosphocreatine_P Source

113. L-arginine phosphate transport in/out via proton symport (r_4367)
   H+ [extracellular] + N(omega)-phospho-L-arginine [extracellular] <-> H+ [cytoplasm] + N(omega)-phospho-L-arginine [cytoplasm]
   Note: added after the Biolog update (PR #149); seed:rxn05502;N(omega)-phospho-L-arginine_P Source

114. Tripolyphosphate transport in via proton symport (r_4369)
   H+ [extracellular] + triphosphate [extracellular] <-> H+ [cytoplasm] + triphosphate [cytoplasm]
   Note: added after the Biolog update (PR #149); seed:rxn05717;triphosphate_P Source

115. Cytidine- 2'- Monophosphate transport in via proton symport (r_4371)
   H+ [extracellular] + cytidine 2'-phosphate [extracellular] <-> H+ [cytoplasm] + cytidine 2'-phosphate [cytoplasm]
   Note: added after the Biolog update (PR #149); seed:rxn05724;cytidine 2'-phosphate_P Source

116. 2',3'-Cyclic UMP transport in via proton symport (r_4373)
   H+ [extracellular] + 2',3'-cyclic UMP [extracellular] <-> H+ [cytoplasm] + 2',3'-cyclic UMP [cytoplasm]
   Note: added after the Biolog update (PR #149); seed:rxn11402;2',3'-cyclic UMP_P Source

117. 3-Sulfino-L-alanine transport via proton antiport (r_4375)
   H+ [extracellular] + 3-sulfino-L-alanine [extracellular] <-> H+ [cytoplasm] + 3-sulfino-L-alanine [cytoplasm]
   Note: added after the Biolog update (PR #149); seed:rxn12567;3-sulfino-L-alanine_S Source

118. 3AMP transport via diffusion (extracellular to periplasm) (r_4377)
   3'-AMP [extracellular] <-> 3'-AMP [cytoplasm]
   Note: added after the Biolog update (PR #149); seed:rxn07973;3'-AMP_P Source

119. Palatinose transport in via proton symport (r_4379)
   H+ [extracellular] + 6-O-alpha-D-glucopyranosyl-D-fructofuranose [extracellular] <-> H+ [cytoplasm] + 6-O-alpha-D-glucopyranosyl-D-fructofuranose [cytoplasm]
   Note: added after the Biolog update (PR #149); seed:rxn05629;6-O-alpha-D-glucopyranosyl-D-fructofuranose_C Source

120. Acetylcysteine transport via proton symport (r_4381)
   H+ [extracellular] + N-acetyl-L-cysteine [extracellular] <-> H+ [cytoplasm] + N-acetyl-L-cysteine [cytoplasm]
   Note: added after the Biolog update (PR #149); seed:rxn12528;N-acetyl-L-cysteine_S Source

121. etrathionate transport via diffusion (r_4383)
   tetrathionate [extracellular] <-> tetrathionate [cytoplasm]
   Note: added after the Biolog update (PR #149); bigg:TETtex;tetrathionate_S Source

122. 5-Dehydro-D-gluconate transport via proton symport (r_4385)
   H+ [extracellular] + 5-dehydro-D-gluconate [extracellular] <-> H+ [cytoplasm] + 5-dehydro-D-gluconate [cytoplasm]
   Note: added after the Biolog update (PR #149); rhea:28819;5-dehydro-D-gluconate_C Source

123. ala-L-asp-L transport via proton symport (r_4387)
   H+ [extracellular] + Ala-Asp [extracellular] <-> H+ [cytoplasm] + Ala-Asp [cytoplasm]
   Genes: DAL5 or PTR2
   Note: added after the Biolog update (PR #149); seed:rxn12628;Ala-Asp_N Source

124. 2',3'-Cyclic CMP transport in via proton symport (r_4389)
   H+ [extracellular] + 2',3'-cyclic CMP [extracellular] <-> H+ [cytoplasm] + 2',3'-cyclic CMP [cytoplasm]
   Note: added after the Biolog update (PR #149); seed:rxn11401;2',3'-cyclic CMP_P Source

125. Methanol diffusion (r_4391)
   methanol [cytoplasm] -> methanol [extracellular]
   Note: added after the Biolog update (PR #149); rhea:34871;methyl alpha-D-glucopyranoside_C Source

126. alpha-Methyl-D-glucoside transport via proton symport (r_4392)
   H+ [extracellular] + methyl alpha-D-glucopyranoside [extracellular] <-> H+ [cytoplasm] + methyl alpha-D-glucopyranoside [cytoplasm]
   Note: added after the Biolog update (PR #149); seed:rxn12524;methyl alpha-D-glucopyranoside_C Source | MetaNetX ID curated (PR #220)

127. D-tagatose uptake via diffusion (r_4395)
   D-tagatose [extracellular] <-> D-tagatose [cytoplasm]
   Genes: HXT15 or HXT7 or HXT6 or HXT3 or HXT13 or HXT10 or HXT4 or HXT1 or HXT5 or HXT8 or HXT9 or HXT16 or HXT2 or HXT17 or HXT11
   Note: added after the Biolog update (PR #149); D-tagatose_C Source

128. Ala-Gln transport via proton symport (r_4398)
   H+ [extracellular] + Ala-Gln [extracellular] <-> H+ [cytoplasm] + Ala-Gln [cytoplasm]
   Genes: DAL5 or PTR2
   Note: added after the Biolog update (PR #149); seed:rxn12568;Ala-Gln_N Source

129. Ala-Thr transport via proton symport (extracellular to cytosol) (r_4402)
   H+ [extracellular] + Ala-Thr [extracellular] <-> H+ [cytoplasm] + Ala-Thr [cytoplasm]
   Genes: DAL5 or PTR2
   Note: added after the Biolog update (PR #149); Ala-Thr_N Source

130. Gly-Asn transport via proton symport (extracellular to cytosol) (r_4404)
   H+ [extracellular] + Gly-Asn [extracellular] <-> H+ [cytoplasm] + Gly-Asn [cytoplasm]
   Genes: DAL5 or PTR2
   Note: added after the Biolog update (PR #149); Gly-Asn_N Source

131. glycerol 1-phosphate transport (r_4405)
   glycerol 1-phosphate [extracellular] <-> glycerol 1-phosphate [cytoplasm]
   Note: added after the Biolog update (PR #149); glycerol 1-phosphate_P Source

132. D-O-Phosphoserine transport in/out via proton symport (r_4406)
   H+ [extracellular] + O-phosphonatooxy-D-serine(2-) [extracellular] <-> H+ [cytoplasm] + O-phosphonatooxy-D-serine(2-) [cytoplasm]
   Note: added after the Biolog update (PR #149); seed:rxn05639;O-phosphonatooxy-D-serine(2-)_P Source

133. L-alanyl-L-glutamate transport in via proton symport (r_4408)
   H+ [extracellular] + Ala-Glu [extracellular] <-> H+ [cytoplasm] + Ala-Glu [cytoplasm]
   Genes: DAL5 or PTR2
   Note: added after the Biolog update (PR #149); rhea:35131;Ala-Glu_N Source

134. L-Cysteate transport via proton symport (r_4419)
   H+ [extracellular] + L-cysteate [extracellular] <-> H+ [cytoplasm] + L-cysteate [cytoplasm]
   Note: added after the Biolog update (PR #149); seed:rxn12602;L-cysteate_S Source

135. 2-Hydroxyethanesulfonate transport via proton symport (r_4421)
   H+ [extracellular] + 2-hydroxyethane-1-sulfonate [extracellular] <-> H+ [cytoplasm] + 2-hydroxyethane-1-sulfonate [cytoplasm]
   Note: added after the Biolog update (PR #149); seed:rxn12535;2-hydroxyethane-1-sulfonate_S Source

136. 3-Oxalomalate transport via proton symport (r_4422)
   H+ [extracellular] + 3-oxalomalate(3-) [extracellular] <-> H+ [cytoplasm] + 3-oxalomalate(3-) [cytoplasm]
   Note: added after the Biolog update (PR #149); seed:rxn12545;3-oxalomalate(3-)_C Source

137. Gly-Gln transport via proton symport (r_4424)
   H+ [extracellular] + Gly-Gln [extracellular] <-> H+ [cytoplasm] + Gly-Gln [cytoplasm]
   Genes: DAL5 or PTR2
   Note: added after the Biolog update (PR #149); seed:rxn12555;Gly-Gln_N Source

138. N-Acetylmethionine transport via proton symport (r_4427)
   H+ [extracellular] + N(alpha)-acetyl-L-methionine [extracellular] <-> H+ [cytoplasm] + N(alpha)-acetyl-L-methionine [cytoplasm]
   Note: added after the Biolog update (PR #149); seed:rxn12570;N(alpha)-acetyl-L-methionine_S Source

139. Phosphotyrosine transport via proton symport (r_4428)
   H+ [extracellular] + O(4)-phospho-L-tyrosine [extracellular] <-> H+ [cytoplasm] + O(4)-phospho-L-tyrosine [cytoplasm]
   Note: added after the Biolog update (PR #149); seed:rxn12580;O(4)-phospho-L-tyrosine_P Source

140. Ala-His transport via proton symport (r_4429)
   H+ [extracellular] + Ala-His [extracellular] <-> H+ [cytoplasm] + Ala-His [cytoplasm]
   Genes: DAL5 or PTR2
   Note: added after the Biolog update (PR #149); seed:rxn12594;Ala-His_N Source

141. thymidine 3-monophosphate transport (r_4433)
   thymidine 3'-monophosphate [extracellular] <-> thymidine 3'-monophosphate [cytoplasm]
   Note: added after the Biolog update (PR #149); thymidine 3'-monophosphate_P Source

142. thymidine 5-monophosphate transport (r_4434)
   thymidine 5'-monophosphate [extracellular] <-> thymidine 5'-monophosphate [cytoplasm]
   Note: added after the Biolog update (PR #149); thymidine 5'-monophosphate_P Source

143. Gly-Glu transport via proton symport (extracellular to cytosol) (r_4437)
   H+ [extracellular] + Gly-Glu [extracellular] <-> H+ [cytoplasm] + Gly-Glu [cytoplasm]
   Genes: DAL5 or PTR2
   Note: added after the Biolog update (PR #149); Gly-Glu_N Source

144. 23cGMP transport via diffusion (extracellular to periplasm) (r_4443)
   2',3'-cyclic GMP [extracellular] <-> 2',3'-cyclic GMP [cytoplasm]
   Note: added after the Biolog update (PR #149); seed:rxn07927;2',3'-cyclic GMP_P Source

145. D-Glycerate 2-phosphate transport in/out via proton symport (r_4444)
   H+ [extracellular] + 2-phospho-D-glyceric acid [extracellular] <-> 2-phospho-D-glyceric acid [cytoplasm] + H+ [cytoplasm]
   Note: added after the Biolog update (PR #149); seed:rxn05474;2-phospho-D-glyceric acid_P Source

146. 3-Phospho-D-glycerate transport in/out via proton symport (r_4445)
   H+ [extracellular] + 3-phosphonato-D-glycerate(3-) [extracellular] <-> 3-phosphonato-D-glycerate(3-) [cytoplasm] + H+ [cytoplasm]
   Note: added after the Biolog update (PR #149); seed:rxn05479;3-phosphonato-D-glycerate(3-)_P Source

147. D-glucose 1-phosphate transport via diffusion (r_4446)
   D-glucose 1-phosphate [extracellular] <-> D-glucose 1-phosphate [cytoplasm]
   Note: added after the Biolog update (PR #149); seed:rxn08545;D-glucose 1-phosphate_P Source

148. carbamoyl phosphate nuclear transport via diffusion (r_4447)
   carbamoyl phosphate [extracellular] <-> carbamoyl phosphate [cytoplasm]
   Note: added after the Biolog update (PR #149); seed:rxn09823;carbamoyl phosphate_P Source

149. Met-Ala transport via proton symport (extracellular to cytosol) (r_4448)
   H+ [extracellular] + Met-Ala [extracellular] <-> H+ [cytoplasm] + Met-Ala [cytoplasm]
   Genes: DAL5 or PTR2
   Note: added after the Biolog update (PR #149); Met-Ala_N Source

150. O-Phospho-L-serine transport in via proton symport (r_4450)
   H+ [extracellular] + 3-phospho-serine [extracellular] <-> 3-phospho-serine [cytoplasm] + H+ [cytoplasm]
   Note: added after the Biolog update (PR #149); seed:rxn05640;3-phospho-serine_P Source

151. GMP transport via proton symport (r_4451)
   H+ [extracellular] + GMP [extracellular] <-> GMP [cytoplasm] + H+ [cytoplasm]
   Note: added after the Biolog update (PR #149); seed:rxn05471;GMP_P Source

152. myo-inositol phosphate transport via diffusion (extracellular to periplasm) (r_4452)
   myo-inositol hexakisphosphate [extracellular] <-> myo-inositol hexakisphosphate [cytoplasm]
   Note: added after the Biolog update (PR #149); seed:rxn08925;myo-inositol hexakisphosphate_P Source

153. D-glucose 6-phosphate transport (r_4453)
   D-glucose 6-phosphate [extracellular] <-> D-glucose 6-phosphate [cytoplasm]
   Note: added after the Biolog update (PR #149); bigg:G6Ptex;D-glucose 6-phosphate_P Source | MetaNetX ID curated (PR #220)

154. UMP transport (r_4454)
   UMP [extracellular] <-> UMP [cytoplasm]
   Note: added after the Biolog update (PR #149); rhea:27926;UMP_P Source

155. Phosphoenolpyruvate transport in via proton symport (r_4455)
   H+ [extracellular] + phosphoenolpyruvate [extracellular] <-> H+ [cytoplasm] + phosphoenolpyruvate [cytoplasm]
   Note: added after the Biolog update (PR #149); seed:rxn05630;phosphoenolpyruvate_P Source

156. Mannose 6-phosphate transport via diffusion (extracellular to periplasm) (r_4456)
   D-mannose 6-phosphate [extracellular] <-> D-mannose 6-phosphate [cytoplasm]
   Note: added after the Biolog update (PR #149); seed:rxn08880;D-mannose 6-phosphate_P Source

157. O-Phosphoryl-Ethanolamine transport in via proton symport (r_4457)
   H+ [extracellular] + O-phosphoethanolamine [extracellular] <-> H+ [cytoplasm] + O-phosphoethanolamine [cytoplasm]
   Genes: DNF2
   Note: added after the Biolog update (PR #149); seed:rxn05716;O-phosphoethanolamine_P Source

158. 6-Phospho-D-gluconate transport in/out via proton symport (r_4458)
   H+ [extracellular] + 6-phospho-D-gluconate [extracellular] <-> 6-phospho-D-gluconate [cytoplasm] + H+ [cytoplasm]
   Note: added after the Biolog update (PR #149); seed:rxn05482;6-phospho-D-gluconate_P Source

159. MAN1P transport in/out via proton symport (r_4459)
   H+ [extracellular] + D-mannose 1-phosphate [extracellular] <-> D-mannose 1-phosphate [cytoplasm] + H+ [cytoplasm]
   Note: added after the Biolog update (PR #149); seed:rxn05609;D-mannose 1-phosphate_P Source

160. Pyrophosphate transport in via proton symport (r_4460)
   2 H+ [extracellular] + diphosphate [extracellular] <-> diphosphate [cytoplasm] + 2 H+ [cytoplasm]
   Note: added after the Biolog update (PR #149); seed:rxn11395;diphosphate_P Source

161. Choline phosphate intracellular transport (r_4461)
   choline phosphate [extracellular] <-> choline phosphate [cytoplasm]
   Note: added after the Biolog update (PR #149); choline phosphate_P Source

162. thiosulfate transport (r_4462)
   thiosulfate [extracellular] <-> thiosulfate [cytoplasm]
   Note: added after the Biolog update (PR #149); rhea:32807;thiosulfate_S Source

163. AMP transport in/out via proton symport (r_4463)
   H+ [extracellular] + AMP [extracellular] <-> AMP [cytoplasm] + H+ [cytoplasm]
   Note: added after the Biolog update (PR #149); seed:rxn05497;AMP_P Source

164. 23cAMP transport via diffusion (extracellular to periplasm) (r_4464)
   2',3'-cyclic AMP [extracellular] <-> 2',3'-cyclic AMP [cytoplasm]
   Note: added after the Biolog update (PR #149); seed:rxn07925;2',3'-cyclic AMP_P Source

165. Adenosine- 2'-Monophosphate transport in via proton symport (r_4465)
   H+ [extracellular] + adenosine 2'-phosphate [extracellular] <-> adenosine 2'-phosphate [cytoplasm] + H+ [cytoplasm]
   Note: added after the Biolog update (PR #149); seed:rxn05721;CMP_P Source

166. CMP transport in/out via proton symport (r_4466)
   H+ [extracellular] + CMP [extracellular] <-> CMP [cytoplasm] + H+ [cytoplasm]
   Note: added after the Biolog update (PR #149); seed:rxn05525;CMP_P Source

167. D-glucosamine transport via diffusion (extracellular to periplasm) (r_4467)
   D-Glucosamine [extracellular] <-> D-Glucosamine [cytoplasm]
   Note: added after the Biolog update (PR #149); seed:rxn08593;D-Glucosamine_C Source

168. Dihydroxyacetone transport via facilitated diffusion (r_4470)
   glycerone [extracellular] <-> glycerone [cytoplasm]
   Note: added after the Biolog update (PR #149); seed:rxn05532;glycerone_C Source

169. Ala-Leu transport via proton symport (extracellular to cytosol) (r_4471)
   H+ [extracellular] + Ala-Leu [extracellular] <-> H+ [cytoplasm] + Ala-Leu [cytoplasm]
   Genes: DAL5 or PTR2
   Note: added after the Biolog update (PR #149); Ala-Leu_N Source

170. L-alanylglycine transport via proton antiport (r_4473)
   H+ [extracellular] + Ala-Gly [extracellular] <-> H+ [cytoplasm] + Ala-Gly [cytoplasm]
   Genes: DAL5 or PTR2
   Note: added after the Biolog update (PR #149); seed:rxn12625;Ala-Gly_N Source

171. N-acetyl-L-glutamate transport (r_4475)
   N-acetyl-L-glutamate [extracellular] <-> N-acetyl-L-glutamate [cytoplasm]
   Note: added after the Biolog update (PR #149); N-acetyl-L-glutamate_N Source

172. Lipoamide transport via proton symport (r_4477)
   H+ [extracellular] + lipoamide [extracellular] <-> H+ [cytoplasm] + lipoamide [cytoplasm]
   Note: added after the Biolog update (PR #149); seed:rxn12577;lipoamide_S Source

173. L-methionine S-oxide transport via diffusion (extracellular) (r_4478)
   L-Methionine S-oxide [extracellular] <-> L-Methionine S-oxide [cytoplasm]
   Note: added after the Biolog update (PR #149); seed:rxn08915;L-Methionine S-oxide_S Source

174. Cysteamine transport via proton antiport (r_4480)
   H+ [extracellular] + cysteamine [extracellular] <-> H+ [cytoplasm] + cysteamine [cytoplasm]
   Note: added after the Biolog update (PR #149); seed:rxn12622;cysteamine S-phosphate_P Source

175. Ca(2+) transport (r_4587)
   H+ [extracellular] + Ca(2+) [extracellular] <-> H+ [cytoplasm] + Ca(2+) [cytoplasm]
   Genes: SMF1
   Note: added for BiomassUpdate (PR #174)

176. chloride transport (r_4588)
   chloride [extracellular] <-> chloride [cytoplasm]
   Genes: BOR1
   Note: added for BiomassUpdate (PR #174)

177. Cu2(+) transport (r_4589)
   H+ [extracellular] + Cu2(+) [extracellular] <-> H+ [cytoplasm] + Cu2(+) [cytoplasm]
   Genes: SMF1
   Note: added for BiomassUpdate (PR #174)

178. Mn(2+) transport (r_4590)
   H+ [extracellular] + Mn(2+) [extracellular] <-> H+ [cytoplasm] + Mn(2+) [cytoplasm]
   Genes: ALR1
   Note: added for BiomassUpdate (PR #174)

179. Zn(2+) transport (r_4591)
   H+ [extracellular] + Zn(2+) [extracellular] <-> H+ [cytoplasm] + Zn(2+) [cytoplasm]
   Genes: ZRT1 or ZRT2
   Note: added for BiomassUpdate (PR #174)

180. Mg(2+) transport (r_4592)
   H+ [extracellular] + Mg(2+) [extracellular] <-> H+ [cytoplasm] + Mg(2+) [cytoplasm]
   Genes: HIP1 or ALR1
   Note: added for BiomassUpdate (PR #174)

181. ethyl hexanoate transport (r_4639)
   ethyl hexanoate [cytoplasm] <-> ethyl hexanoate [extracellular]
   Note: added for FA ester pathways (PR #190)

182. ethyl octanoate transport (r_4640)
   ethyl octanoate [cytoplasm] <-> ethyl octanoate [extracellular]
   Note: added for FA ester pathways (PR #190)

183. ethyl butanoate transport (r_4641)
   ethyl butanoate [cytoplasm] <-> ethyl butanoate [extracellular]
   Note: added for FA ester pathways (PR #190)

184. hexyl acetate transport (r_4642)
   hexyl acetate [cytoplasm] -> hexyl acetate [extracellular]
   Note: added for FA ester pathways (PR #190)

185. ethyl decanoate transport (r_4643)
   ethyl decanoate [cytoplasm] -> ethyl decanoate [extracellular]
   Note: added for FA ester pathways (PR #190)

186. propanal transport, cytosol (r_4656)
   propanal [cytoplasm] <-> propanal [extracellular]
   Note: added for FA ester pathways (PR #190)

187. 1-propyl alcohol transport, cytosol (r_4657)
   propanol [cytoplasm] <-> propanol [extracellular]
   Note: added for FA ester pathways (PR #190)

188. methional transport, cytosol (r_4665)
   methional [cytoplasm] <-> methional [extracellular]
   Note: added for FA ester pathways (PR #190)

189. methionol transport, cytosol (r_4666)
   methionol [cytoplasm] <-> methionol [extracellular]
   Note: added for FA ester pathways (PR #190)

190. (4-hydroxyphenyl)acetaldehyde transport, cytosol (r_4674)
   (4-hydroxyphenyl)acetaldehyde [cytoplasm] <-> (4-hydroxyphenyl)acetaldehyde [extracellular]
   Note: added for FA ester pathways (PR #190)

191. tyrosol transport, cytosol (r_4675)
   tyrosol [cytoplasm] <-> tyrosol [extracellular]
   Note: added for FA ester pathways (PR #190)

192. tyrosyl acetate transport (r_4688)
   tyrosyl acetate [cytoplasm] -> tyrosyl acetate [extracellular]
   Note: added for FA ester pathways (PR #190)

193. methionyl acetate transport (r_4691)
   methionyl acetate [cytoplasm] -> methionyl acetate [extracellular]
   Note: added for FA ester pathways (PR #190)

194. propyl acetate transport (r_4694)
   propyl acetate [cytoplasm] -> propyl acetate [extracellular]
   Note: added for FA ester pathways (PR #190)

195. ethyl-(2S)-lactate transport (r_4726)
   ethyl (2S)-lactate [cytoplasm] <-> ethyl (2S)-lactate [extracellular]
   Note: Volatile esters and polyphosphate curation (PR #337)

196. ethyl-(2R)-lactate transport (r_4728)
   ethyl (2R)-lactate [cytoplasm] <-> ethyl (2R)-lactate [extracellular]
   Note: Volatile esters and polyphosphate curation (PR #337)

197. diethyl-succinate transport (r_4730)
   diethyl succinate [cytoplasm] <-> diethyl succinate [extracellular]
   Note: Volatile esters and polyphosphate curation (PR #337)

198. monoethyl-succinate transport (r_4732)
   monoethyl succinate [cytoplasm] <-> monoethyl succinate [extracellular]
   Note: Volatile esters and polyphosphate curation (PR #337)

199. ethyl-benzoate transport (r_4734)
   ethyl benzoate [cytoplasm] <-> ethyl benzoate [extracellular]
   Note: Volatile esters and polyphosphate curation (PR #337)

200. ethyl-pyruvate transport (r_4736)
   ethyl pyruvate [cytoplasm] <-> ethyl pyruvate [extracellular]
   Note: Volatile esters and polyphosphate curation (PR #337)

201. benzyl-acetate transport (r_4738)
   benzyl acetate [cytoplasm] <-> benzyl acetate [extracellular]
   Note: Volatile esters and polyphosphate curation (PR #337)

202. ethyl-isobutyrate transport (r_4740)
   ethyl isobutyrate [cytoplasm] <-> ethyl isobutyrate [extracellular]
   Note: Volatile esters and polyphosphate curation (PR #337)

203. ethyl-2-methylbutyrate transport (r_4742)
   ethyl 2-methylbutyrate [cytoplasm] <-> ethyl 2-methylbutyrate [extracellular]
   Note: Volatile esters and polyphosphate curation (PR #337)